Alanine and Aspartate Metabolism in Escherichia coli str. K-12 substr. MG1655
Subsystem of glycolateaerobicNH4 (SBRG/MetPath), a genome-scale metabolic model of Escherichia coli str. K-12 substr. MG1655. It holds 9 reactions and 12 genes.

- L-Alanine ⇌ D-Alanine in the cytosol. Alanine racemase (EC 5.1.1.1), encoded by dadX or alr.
- D-Alanine + Flavin adenine dinucleotide oxidized + H2O → Flavin adenine dinucleotide reduced + Ammonium + Pyruvate in the cytosol. D-Amino acid dehydrogenase (EC 1.4.99.1), encoded by dadA.
- 2-Oxoglutarate + L-Alanine ⇌ L-Glutamate + Pyruvate in the cytosol. L-alanine transaminase (EC 2.6.1.2), encoded by alaA or alaC.
- 2-Oxoglutarate + L-Aspartate ⇌ L-Glutamate + Oxaloacetate in the cytosol. Aspartate transaminase (EC 2.6.1.1), encoded by aspC.
- L-Asparagine + H2O → L-Aspartate + Ammonium in the periplasm. L-asparaginase (EC 3.5.1.1, 3.5.1.38, 3.5.5.4), encoded by ansB.
- L-Asparagine + H2O → L-Aspartate + Ammonium in the cytosol. L-asparaginase (EC 3.5.1.1, 3.5.1.38, 3.5.5.4), encoded by ansA or iaaA.
- L-Aspartate + ATP + L-Glutamine + H2O → AMP + L-Asparagine + L-Glutamate + H+ + Diphosphate in the cytosol. Asparagine synthase (glutamine-hydrolysing) (EC 6.3.5.4), encoded by asnB.
- L-Aspartate + ATP + Ammonium → AMP + L-Asparagine + H+ + Diphosphate in the cytosol. Asparagine synthetase (EC 6.3.1.1, 6.3.5.4), encoded by asnA.
- L-Aspartate → Fumarate + Ammonium in the cytosol. L-aspartase (EC 4.3.1.1), encoded by aspA.

Genes: dadX, alr, alaA, alaC, ansA, iaaA, ansB, asnB, asnA, aspA, aspC, dadA